One subsystem of bsubtilis (hollowjellyfish0405/GEM-Analysis-gapseq-AlphaGEM-Zebrafish), a genome-scale metabolic model of an organism or community that the file does not name: 6 reactions and 6 genes.

1. meso-2,6-diaminoheptanedioate carboxy-lyase (L-lysine-forming), EC 4.1.1.20
   H+ + meso-2,6-Diaminopimelate → CO2 + L-Lysine  (cytosol)
   Genes: sp_P23630_P23630

2. ATP:L-aspartate 4-phosphotransferase, EC 2.7.2.4
   ATP + L-Aspartate ⇌ ADP + 4-Phospho-L-aspartate  (cytosol)
   Genes: sp_P08495_P08495 or sp_Q04795_Q04795

3. L-Aspartate-4-semialdehyde:NADP+ oxidoreductase (phosphorylating), EC 1.2.1.11
   Phosphate + NADP + L-Aspartate4-semialdehyde ⇌ H+ + NADPH + 4-Phospho-L-aspartate  (cytosol)
   Genes: sp_Q04797_Q04797

4. L-Aspartate-4-semialdehyde hydro-lyase (adding pyruvate and cyclizing), EC 4.3.3.7, 4.2.1.52
   Pyruvate + L-Aspartate4-semialdehyde → H2O + H+ + (2S,4S)-4-Hydroxy-2,3,4,5-tetrahydrodipicolinate  (cytosol)
   Genes: sp_Q04796_Q04796

5. 2,3,4,5-Tetrahydrodipicolinate:NAD+ oxidoreductase, EC 1.17.1.8, 1.3.1.26
   H+ + NADH + (2S,4S)-4-Hydroxy-2,3,4,5-tetrahydrodipicolinate → H2O + NAD + tetrahydrodipicolinate  (cytosol)
   Genes: sp_P42976_P42976

6. 2,3,4,5-Tetrahydrodipicolinate:NADP+ oxidoreductase, EC 1.17.1.8, 1.3.1.26
   H+ + NADPH + (2S,4S)-4-Hydroxy-2,3,4,5-tetrahydrodipicolinate → H2O + NADP + tetrahydrodipicolinate  (cytosol)
   Genes: sp_P42976_P42976

Subsystem: L-lysine biosynthesis III